Chlorocyclohexane and chlorobenzene degradation in an organism or community that the file does not name
Subsystem of Unconfirmed_Organism:_Genus_species_SEED_model (diCenzo-GC/M14_genome_analyses), a genome-scale metabolic model of an organism or community that the file does not name. It holds 7 reactions and 5 genes.
The model file names no subsystems; reactions are grouped by the subsystem or pathway that their identifiers have in BiGG, VMH, KEGG or MetaCyc, so a group may be only a fragment of its pathway.

- O2 + 3,4,6-Trichlorocatechol <=> 2 H+ + 2,3,5-Trichloro-cis,cis-muconate in the cytosol_0. catechol:oxygen 1,2-oxidoreductase (EC 1.13.11.1), encoded by CDS_4113 or BLJAPNOD_04187.
- cis-2-Chlorodienelactone <=> trans-2-Chlorodienelactone in the cytosol_0. cis 2 Chloro 4 carboxymethylenebut 2 en 1 4 olide cis trans isomerase (EC 5.2.1.10), encoded by BLJAPNOD_01061.
- O2 + 4-Chlorocatechol <=> 2 H+ + 3-Chloro-cis,cis-muconate in the cytosol_0. rxn02969 (EC 1.13.11.1), encoded by BLJAPNOD_04187 or CDS_4113.
- NADH + O2 + H+ + Chlorobenzene <=> NAD + 3-Chloro-cis-1,2-dihydroxycyclohexa-3,5-diene in the cytosol_0. rxn04671 (EC 1.14.12.-), encoded by BLJAPNOD_01971 or BLJAPNOD_03832.
- NADH + O2 + H+ + Trichlorobenzene A <=> NAD + 3,4,6-Trichloro-cis-1,2-dihydroxycyclohexa-3,5-diene in the cytosol_0. rxn04646 (EC 1.14.12.-), encoded by BLJAPNOD_03832 or BLJAPNOD_01971.
- O2 + 3-Chlorocatechol <=> 2 H+ + 2-Chloro-cis,cis-muconate in the cytosol_0. catechol:oxygen 1,2-oxidoreductase (EC 1.13.11.1), encoded by CDS_4113 or BLJAPNOD_04187.
- NADH + O2 + H+ + p-Dichlorobenzene <=> NAD + 3,6-Dichloro-cis-1,2-dihydroxycyclohexa-3,5-diene in the cytosol_0. rxn03729 (EC 1.14.12.-), encoded by BLJAPNOD_03832 or BLJAPNOD_01971.